KBase model GCF_000231385.2: Phenylalanine, tyrosine and tryptophan biosynthesis
Organism: Desulfosporosinus meridiei DSM 13257
19 reactions and 23 genes.
The model file names no subsystems; reactions are grouped by the subsystem or pathway that their identifiers have in BiGG, VMH, KEGG or MetaCyc, so a group may be only a fragment of its pathway.

- ATP + Shikimate <-> ADP + H+ + 3-phosphoshikimate in the cytosol. ATP:shikimate 3-phosphotransferase (EC 2.7.1.71), encoded by DESMER_RS04775.
- Phosphoenolpyruvate + 3-phosphoshikimate <-> Phosphate + 5-O--1-Carboxyvinyl-3-phosphoshikimate in the cytosol. Phosphoenolpyruvate:3-phosphoshikimate 5-O-(1-carboxyvinyl)-transferase (EC 2.5.1.19), encoded by DESMER_RS05350.
- 5-O--1-Carboxyvinyl-3-phosphoshikimate -> Phosphate + Chorismate in the cytosol. 5-O-(1-Carboxyvinyl)-3-phosphoshikimate phosphate-lyase (chorismate-forming) (EC 4.2.3.5), encoded by DESMER_RS04770.
- L-Glutamine + Chorismate -> Pyruvate + L-Glutamate + H+ + Anthranilate in the cytosol. Chorismate pyruvate-lyase (amino-accepting) (EC 4.1.3.27), encoded by DESMER_RS07140 and DESMER_RS07135.
- Anthranilate + PRPP -> PPi + H+ + N-5-phosphoribosyl-anthranilate in the cytosol. N-(5-Phospho-D-ribosyl)anthranilate:pyrophosphate phosphoribosyl-transferase (EC 2.4.2.18), encoded by DESMER_RS07145.
- N-5-phosphoribosyl-anthranilate <-> 1-(2-carboxyphenylamino)-1-deoxyribulose 5-phosphate in the cytosol. N-(5-Phospho-beta-D-ribosyl)anthranilate ketol-isomerase (EC 5.3.1.24), encoded by DESMER_RS07155.
- H+ + 1-(2-carboxyphenylamino)-1-deoxyribulose 5-phosphate -> H2O + CO2 + Indoleglycerol phosphate in the cytosol. 1-(2-Carboxyphenylamino)-1-deoxy-D-ribulose-5-phosphate carboxy-lyase(cyclizing) (EC 4.1.1.48), encoded by DESMER_RS07150.
- Indoleglycerol phosphate <-> Glyceraldehyde3-phosphate + indol in the cytosol. (1S,2R)-1-C-(indol-3-yl)glycerol 3-phosphate D-glyceraldehyde-3-phosphate-lyase (EC 4.1.2.8, 4.2.1.20), encoded by DESMER_RS04650 and DESMER_RS03180 and DESMER_RS03175.
- L-Serine + indol -> H2O + L-Tryptophan in the cytosol. L-serine hydro-lyase (adding indole; L-tryptophan-forming) (EC 4.2.1.122, 4.2.1.20), encoded by DESMER_RS03180 and DESMER_RS03175 and DESMER_RS04650.
- Chorismate -> Prephenate in the cytosol. Chorismate pyruvatemutase (EC 5.4.99.5), encoded by DESMER_RS05300.
- NAD + Prephenate -> NADH + CO2 + p-hydroxyphenylpyruvate in the cytosol. Prephenate:NAD+ oxidoreductase(decarboxylating) (EC 1.3.1.12), encoded by DESMER_RS05345.
- NADP + Prephenate -> NADPH + CO2 + p-hydroxyphenylpyruvate in the cytosol. Prephenate:NADP+ oxidoreductase(decarboxylating) (EC 1.3.1.13), encoded by DESMER_RS05345.
- H+ + Prephenate -> H2O + CO2 + Phenylpyruvate in the cytosol. prephenate hydro-lyase (decarboxylating; phenylpyruvate-forming) (EC 4.2.1.51, 4.2.1.91), encoded by DESMER_RS12895.
- Oxaloacetate + Pretyrosine <-> L-Aspartate + Prephenate in the cytosol. L-arogenate:2-oxoglutarate aminotransferase (EC 2.6.1.57, 2.6.1.78), encoded by DESMER_RS13385.
- NH3 + Chorismate -> H2O + Pyruvate + H+ + Anthranilate in the cytosol. chorismate pyruvate-lyase (amino-accepting; anthranilate-forming) (EC 4.1.3.27), encoded by DESMER_RS07140 and DESMER_RS07135.
- NADP + Shikimate <-> NADPH + H+ + 3-Dehydroshikimate in the cytosol. Shikimate:NADP+ 3-oxidoreductase (EC 1.1.1.25, 1.1.1.282), encoded by DESMER_RS04760.
- H2O + Phosphoenolpyruvate + D-Erythrose4-phosphate -> Phosphate + DAHP in the cytosol. Phosphoenolpyruvate:D-erythrose-4-phosphate C-(1-carboxyvinyl)transferase (phosphate hydrolysing, 2-carboxy-2-oxoethyl-forming) (EC 2.5.1.54, 4.1.2.15), encoded by DESMER_RS14180 and DESMER_RS05305 and DESMER_RS05340 and DESMER_RS07130 and DESMER_RS04295.
- DAHP -> Phosphate + 5-Dehydroquinate in the cytosol. 2-Dehydro-3-deoxy-D-arabino-heptonate 7-phosphate phosphate-lyase (cyclyzing) (EC 4.2.3.4), encoded by DESMER_RS04780.
- 5-Dehydroquinate -> H2O + 3-Dehydroshikimate in the cytosol. 3-Dehydroquinate hydro-lyase (EC 4.2.1.10), encoded by DESMER_RS04845.

Genes: DESMER_RS04650, DESMER_RS03180, DESMER_RS03175, DESMER_RS04775, DESMER_RS05345, DESMER_RS04780, DESMER_RS07140, DESMER_RS07135, DESMER_RS05300, DESMER_RS04760, DESMER_RS12895, DESMER_RS04770, DESMER_RS13385, DESMER_RS07155, DESMER_RS07145, DESMER_RS05350, DESMER_RS04845, DESMER_RS14180, DESMER_RS05305, DESMER_RS05340, DESMER_RS07130, DESMER_RS04295, DESMER_RS07150